Pathway: Arginine biosynthesis - Weissella tructae W-1
KEGG pathway wtr00220
Organism: Weissella tructae W-1 (Prokaryotes > Bacteria > Bacilli > Weissella)
Genes are placed on KEGG's reference pathway by orthology. The organism may not use every step.
Only part of this genome's gene assignments is listed here.
Class: Metabolism > Amino acid metabolism

Ornithine-ammonia cycle (module M00978, partly present):
1. Ammonia => L-Glutamine. ATP + L-Glutamate + Ammonia <=> ADP + Orthophosphate + L-Glutamine (R00253, EC 6.3.1.2). Catalysed by glutamine synthetase: glnA (KHQ32_05545).
2. L-Glutamine => Carbamoyl phosphate. 2 ATP + L-Glutamine + HCO3- + H2O <=> 2 ADP + Orthophosphate + L-Glutamate + Carbamoyl phosphate (R00575, EC 6.3.5.5). Catalysed by carbamoyl-phosphate synthase large subunit: KHQ32_04850; carbamoyl-phosphate synthase small subunit: KHQ32_01195, KHQ32_04855.
3. Carbamoyl phosphate => L-Citrulline. Carbamoyl phosphate + L-Ornithine <=> Orthophosphate + L-Citrulline (R01398, EC 2.1.3.3). Catalysed by ornithine carbamoyltransferase: argF (KHQ32_06475).
4. L-Citrulline => N-(L-Arginino)succinate. Reaction R01954.
5. N-(L-Arginino)succinate => L-Arginine. Reaction R01086.
6. L-Arginine => CO2 + Ammonia. Reaction R13308.

Further reactions:
Ammonia <=> Carbamoyl phosphate. ATP + Ammonia + HCO3- <=> ADP + Carbamoyl phosphate + H2O (R00150, EC 2.7.2.2). Catalysed by carbamate kinase: arcC (KHQ32_06485).
L-Arginine <=> L-Citrulline. L-Arginine + H2O <=> L-Citrulline + Ammonia (R00552, EC 3.5.3.6). Catalysed by arginine deiminase: arcA (KHQ32_06470).
L-Glutamine => Ammonia. L-Glutamine + H2O <=> L-Glutamate + Ammonia (R00256, EC 3.5.1.2, 6.3.5.5). Catalysed by carbamoyl-phosphate synthase large subunit: KHQ32_04850; carbamoyl-phosphate synthase small subunit: KHQ32_01195, KHQ32_04855; phosphoribosylformylglycinamidine synthase subunit PurQ / glutaminase: purQ (KHQ32_03670).
